One subsystem of Path2Models BMID000000140897, a genome-scale metabolic model of Staphylococcus aureus subsp. aureus USA300_FPR3757: 14 reactions and 15 genes.
The model assigns no subsystems; reactions are grouped by the KEGG pathway of their KEGG reaction, so a group may be only a fragment of its pathway. Arrows are two-way because the pipeline did not curate directions.

reaction | equation | compartment | EC | gene rule | PMID
ATP:L-aspartate 4-phosphotransferase | ATP + L-aspartate(1-) ⇌ 4-phosphonato-L-aspartic acid(2-) + ADP | intracellular | 2.7.2.4 | SAUSA300_1225 or SAUSA300_1286 | -
L-Aspartate-4-semialdehyde:NADP+ oxidoreductase (phosphorylating) | H(+) + 4-phosphonato-L-aspartic acid(2-) + NADPH ⇌ L-aspartate 4-semialdehyde + NADP(+) + phosphate | intracellular | 1.2.1.11 | SAUSA300_1287 | -
L-Homoserine:NAD+ oxidoreductase | H(+) + NADH(2-) + L-aspartate 4-semialdehyde ⇌ L-homoserine zwitterion + NAD(+) | intracellular | 1.1.1.3 | SAUSA300_1226 | -
L-homoserine:NADP+ oxidoreductase | H(+) + L-aspartate 4-semialdehyde + NADPH ⇌ L-homoserine zwitterion + NADP(+) | intracellular | 1.1.1.3 | SAUSA300_1226 | -
2,3,4,5-Tetrahydrodipicolinate:NADP+ oxidoreductase | H(+) + NADPH + (S)-2,3-dihydrodipicolinate ⇌ (S)-2,3,4,5-tetrahydrodipicolinate(2-) + NADP(+) | intracellular | 1.3.1.26 | SAUSA300_1289 | -
LysW-gamma-L-alpha-aminoadipate 6-semialdehyde:NADP+ 6-oxidoreductase (phosphorylating) | H(+) + LysW-gamma-L-alpha-aminoadipyl 6-phosphate + NADPH ⇌ 2 H(+) + LysW-gamma-L-alpha-aminoadipate 6-semialdehyde + NADP(+) + phosphate | intracellular | 1.2.1.- | SAUSA300_0960 | -
2,3,4,5-Tetrahydrodipicolinate:NAD+ oxidoreductase | H(+) + NADH(2-) + (S)-2,3-dihydrodipicolinate ⇌ (S)-2,3,4,5-tetrahydrodipicolinate(2-) + NAD(+) | intracellular | 1.3.1.26 | SAUSA300_1289 | -
Succinyl-CoA:2,3,4,5-tetrahydropyridine-2,6-dicarboxylate N-succinyltransferase | H2O + (S)-2,3,4,5-tetrahydrodipicolinate(2-) + succinyl-CoA(5-) ⇌ CoA + L-2-succinylamino-6-oxoheptanedioate(3-) | intracellular | 2.3.1.117 | SAUSA300_1290 | -
L-aspartate-4-semialdehyde hydro-lyase [adding pyruvate and cyclizing; (2S,4S)-4-hydroxy-2,3,4,5-tetrahydrodipicolinate-forming] | pyruvate + L-aspartate 4-semialdehyde ⇌ H(+) + H2O + (4S)-4-hydroxy-2,3,4,5-tetrahydro-(2S)-dipicolinate | intracellular | 4.3.3.-, 4.3.3.7 | SAUSA300_1288 | -
UDP-N-acetylmuramoyl-L-alanyl-D-glutamyl-meso-2,6-diaminoheptanedioate:D-alanyl-D-alanine ligase(ADP-forming) | H(+) + UDP-N-acetylmuramoyl-L-alanyl-D-glutamyl-6-carboxy-L-lysyl-D-alanyl-D-alanine + ADP + phosphate ⇌ UDP-N-acetylmuramoyl-L-alanyl-D-gamma-glutamyl-meso-2,6-diaminoheptanedioate(4-) + ATP + D-alanyl-D-alanine | intracellular | 6.3.2.10, 6.3.2.15 | SAUSA300_2038 | -
R04467 | (S)-2-acetamido-6-oxopimelate(2-) + L-glutamate ⇌ N-acetyl-LL-2,6-diaminopimelate(1-) + 2-oxoglutarate | intracellular | 2.6.1.- | SAUSA300_0952 | -
N-Succinyl-LL-2,6-diaminoheptanedioate amidohydrolase | succinate(2-) + (2S,6S)-2,6-diaminopimelic acid dizwitterion ⇌ N-(3-carboxylatopropionyl)-LL-2,6-diaminopimelate(2-) + H2O | intracellular | 3.5.1.18 | SAUSA300_1697 or SAUSA300_1976 | -
meso-2,6-diaminoheptanedioate carboxy-lyase (L-lysine-forming) | H(+) + meso-2,6-diaminopimelic acid dizwitterion ⇌ CO(2) + L-lysinium(1+) | intracellular | 4.1.1.20 | SAUSA300_0125 or SAUSA300_1293 | -
2-Hydroxybutane-1,2,4-tricarboxylate hydro-lyase | H2O + but-1-ene-1,2,4-tricarboxylate ⇌ (2R)-homocitrate | intracellular | 4.2.1.114, 4.2.1.36, 4.2.1.79 | SAUSA300_1246 | -

Subsystem: Lysine biosynthesis